A KEGG organism pathway
Organism: Thermus thermophilus SG0.5JP17-16 (Prokaryotes > Bacteria > Deinococcota > Thermus)
Derived from the reference map by orthology, which does not show that the pathway is active here.

Reactions:
* 2-Oxoadipate => Glutaryl-CoA. 2-Oxoadipate + CoA + NAD+ <=> Glutaryl-CoA + CO2 + NADH + H+ (R01933, EC 1.2.1.-). Catalysed by dihydrolipoyl dehydrogenase: Ththe16_0098, Ththe16_0157; 2-oxoglutarate dehydrogenase E2 component (dihydrolipoamide succinyltransferase): Ththe16_0097.
* Glutaryl-CoA => Crotonoyl-CoA. Glutaryl-CoA + Electron-transferring flavoprotein <=> Crotonoyl-CoA + Reduced electron-transferring flavoprotein + CO2 (R02488, EC 1.3.8.6). Catalysed by glutaryl-CoA dehydrogenase: Ththe16_0794.
* Acetoacetyl-CoA => Acetyl-CoA. 2 Acetyl-CoA <=> CoA + Acetoacetyl-CoA (R00238, EC 2.3.1.9). Catalysed by acetyl-CoA C-acetyltransferase: Ththe16_0559.

Name of this pathway: Tryptophan metabolism - Thermus thermophilus SG0.5JP17-16
KEGG pathway tts00380
Class: Metabolism > Amino acid metabolism
